bin48.fa_assembly.RAST.mdl (vicru93/Community-scale-metabolic-modelling-in-AD), a genome-scale metabolic model of an organism or community that the file does not name: subsystems with one or two reactions
The model file names no subsystems; reactions are grouped by the subsystem or pathway that their identifiers have in BiGG, VMH, KEGG or MetaCyc, so a group may be only a fragment of its pathway.

1. aminopeptidase, EC 3.4.13.18
   H2O + gly-asp-L <=> Glycine + L-Aspartate  (cytosol)
   Genes: (bin48.fa_assembly.RAST.CDS.1310_mRNA and bin48.fa_assembly.RAST.CDS.1310) or (bin48.fa_assembly.RAST.CDS.1739 and bin48.fa_assembly.RAST.CDS.1787) or (bin48.fa_assembly.RAST.CDS.1739 and bin48.fa_assembly.RAST.CDS.1787)
2. methionyl aminopeptidase
   H2O + gly-glu-L <=> L-Glutamate + Glycine  (cytosol)
   Genes: (bin48.fa_assembly.RAST.CDS.1310_mRNA and bin48.fa_assembly.RAST.CDS.1310) or (bin48.fa_assembly.RAST.CDS.1739 and bin48.fa_assembly.RAST.CDS.1787) or (bin48.fa_assembly.RAST.CDS.1739 and bin48.fa_assembly.RAST.CDS.1787)
Subsystem: Amino Acid Metabolism

1. diphosphate phosphohydrolase, EC 3.6.1.1
   H2O + PPi => 2 Phosphate + H+  (cytosol)
   Genes: bin48.fa_assembly.RAST.CDS.2091_mRNA and bin48.fa_assembly.RAST.CDS.2091
Subsystem: (aminomethyl)phosphonate degradation

1. ATP:acetate phosphotransferase, EC 2.7.2.1, 2.7.2.15
   ATP + Acetate <=> ADP + Acetylphosphate  (cytosol)
   Genes: bin48.fa_assembly.RAST.CDS.536_mRNA and bin48.fa_assembly.RAST.CDS.537 and bin48.fa_assembly.RAST.CDS.2159 and bin48.fa_assembly.RAST.CDS.537_mRNA and bin48.fa_assembly.RAST.CDS.2159_mRNA and bin48.fa_assembly.RAST.CDS.536
2. acetyl-CoA:phosphate acetyltransferase, EC 2.3.1.8
   Phosphate + Acetyl-CoA <=> CoA + Acetylphosphate  (cytosol)
   Genes: bin48.fa_assembly.RAST.CDS.2160_mRNA and bin48.fa_assembly.RAST.CDS.538_mRNA and bin48.fa_assembly.RAST.CDS.2160 and bin48.fa_assembly.RAST.CDS.538
Subsystem: Taurine and hypotaurine metabolism

1. 2-deoxy-D-gluconate 3-dehydrogenase, EC 1.1.1.125
   NAD + 2-Deoxy-D-gluconate <=> NADH + H+ + 3-Dehydro-2-deoxy-D-gluconate  (cytosol)
   Genes: bin48.fa_assembly.RAST.CDS.2165
Subsystem: 2-deoxy-D-glucose 6-phosphate degradation

1. Spermidine acetyltransferase, EC 2.3.1.57
   Acetyl-CoA + Spermidine => CoA + H+ + N1-Acetylspermidine  (cytosol)
   Genes: bin48.fa_assembly.RAST.CDS.1431 and bin48.fa_assembly.RAST.CDS.1431_mRNA
Subsystem: spermine and spermidine degradation I

1. ATP:L-selenomethione S-adenosyltransferase, EC 2.5.1.6
   H2O + ATP + Selenomethionine => Phosphate + PPi + H+ + Se-Adenosylselenomethionine  (cytosol)
   Genes: bin48.fa_assembly.RAST.CDS.1701 and bin48.fa_assembly.RAST.CDS.1123 and bin48.fa_assembly.RAST.CDS.1123_mRNA and bin48.fa_assembly.RAST.CDS.1701_mRNA
Subsystem: Selenoamino acid metabolism

1. Transport of thymidine, extracellular
   H+ [extracellular space] + Thymidine [extracellular space] <=> H+ [cytosol] + Thymidine [cytosol]
   Genes: bin48.fa_assembly.RAST.CDS.931_mRNA and bin48.fa_assembly.RAST.CDS.931
2. Uridine permease
   H+ [extracellular space] + Uridine [extracellular space] <=> H+ [cytosol] + Uridine [cytosol]
   Genes: bin48.fa_assembly.RAST.CDS.931_mRNA and bin48.fa_assembly.RAST.CDS.931
Subsystem: Transport, periplasmatic

1. (5-Glutamyl)-peptide:amino-acid 5-glutamyltransferase, EC 2.3.2.2
   L-Glutamate + L-3-Cyanoalanine <=> H2O + gamma-Glutamyl-beta-cyanoalanine  (cytosol)
   Genes: bin48.fa_assembly.RAST.CDS.2007
Subsystem: Cyanoamino acid metabolism

1. L-Aspartate-4-semialdehyde hydro-lyase (adding pyruvate and cyclizing), EC 4.2.1.52
   Pyruvate + L-Aspartate4-semialdehyde => 2 H2O + H+ + Dihydrodipicolinate  (cytosol)
   Genes: bin48.fa_assembly.RAST.CDS.1880 and bin48.fa_assembly.RAST.CDS.1880_mRNA
Subsystem: L-lysine biosynthesis I

1. trans-hexaprenyltranstransferase, EC 2.5.1.30, 2.5.1.-
   Isopentenyldiphosphate + all-trans-Hexaprenyl diphosphate => PPi + H+ + all-trans-Heptaprenyl diphosphate  (cytosol)
   Genes: bin48.fa_assembly.RAST.CDS.1034
Subsystem: Teichoic acid biosynthesis

1. Sedoheptulose 1,7-bisphosphate D-glyceraldehyde-3-phosphate-lyase, EC 4.1.2.13, 4.1.2.-
   Sedoheptulose 1,7-bisphosphate <=> Glycerone-phosphate + D-Erythrose4-phosphate  (cytosol)
   Genes: bin48.fa_assembly.RAST.CDS.187_mRNA and bin48.fa_assembly.RAST.CDS.187
2. D-Fructose 6-phosphate:D-glyceraldehyde-3-phosphate glycolaldehyde transferase, EC 2.2.1.1
   D-fructose-6-phosphate + Glyceraldehyde3-phosphate <=> D-Xylulose5-phosphate + D-Erythrose4-phosphate  (cytosol)
   Genes: bin48.fa_assembly.RAST.CDS.2193 and bin48.fa_assembly.RAST.CDS.2193_mRNA
Subsystem: Carbon fixation in photosynthetic organisms

1. Acylamide aminohydrolase, EC 3.5.1.4
   H2O + Benzamide => NH3 + Benzoate  (cytosol)
   Genes: bin48.fa_assembly.RAST.CDS.2213_mRNA and bin48.fa_assembly.RAST.CDS.2213
2. 4-Nitrophenyl phosphate phosphohydrolase, EC 3.1.3.2, 3.1.3.41, 3.1.3.1
   H2O + 4-Nitrophenyl phosphate => Phosphate + PNP  (cytosol)
   Genes: bin48.fa_assembly.RAST.CDS.1458_mRNA and bin48.fa_assembly.RAST.CDS.1458
Subsystem: Aminobenzoate degradation

1. guanylate kinase (GMP:dATP)
   H+ + dATP + GMP <=> GDP + dADP  (cytosol)
   Genes: bin48.fa_assembly.RAST.CDS.1949 and bin48.fa_assembly.RAST.CDS.1949_mRNA
Subsystem: Purine and Pyrimidine Biosynthesis

1. murein D,D-carboxypeptidase (murein5p4p) (periplasm), EC 3.4.16.4
   H2O + two linked disacharide pentapeptide and tetrapeptide murein units (uncrosslinked, middle of chain) <=> D-Alanine + two linked disacharide tetrapeptide murein units (uncrosslinked, middle of chain)  (cytosol)
   Genes: bin48.fa_assembly.RAST.CDS.2101_mRNA and bin48.fa_assembly.RAST.CDS.2101 and bin48.fa_assembly.RAST.CDS.658_mRNA and bin48.fa_assembly.RAST.CDS.658
2. murein D,D-carboxypeptidase (murein5px4p) (periplasm), EC 3.4.16.4
   H2O + two disacharide linked murein units, pentapeptide crosslinked tetrapeptide (A2pm->D-ala) (middle of chain) <=> D-Alanine + two disacharide linked murein units, tetrapeptide corsslinked tetrapeptide (A2pm->D-ala) (middle of chain)  (cytosol)
   Genes: bin48.fa_assembly.RAST.CDS.2101_mRNA and bin48.fa_assembly.RAST.CDS.2101 and bin48.fa_assembly.RAST.CDS.658_mRNA and bin48.fa_assembly.RAST.CDS.658
Subsystem: Murein Biosynthesis

1. Superoxide:superoxide oxidoreductase, EC 1.15.1.1
   O2 + H2O2 => 2 H+ + 2 O2-  (cytosol)
   Genes: bin48.fa_assembly.RAST.CDS.1663 and bin48.fa_assembly.RAST.CDS.1663_mRNA
Subsystem: superoxide radicals degradation

1. NADH dehydrogenase (ubiquinone-8 & 3.5 protons), EC 1.6.5.3
   NADH [cytosol] + 4.5 H+ [cytosol] + Ubiquinone-8 [cytosol] => NAD [cytosol] + 3.5 H+ [extracellular space] + Ubiquinol-8 [cytosol]
   Genes: bin48.fa_assembly.RAST.CDS.2168 and bin48.fa_assembly.RAST.CDS.1164 and bin48.fa_assembly.RAST.CDS.2167 and bin48.fa_assembly.RAST.CDS.2167_mRNA and bin48.fa_assembly.RAST.CDS.1164_mRNA and bin48.fa_assembly.RAST.CDS.2168_mRNA
Subsystem: Oxidoreduction of electron transfer metabolites

1. Farnesyl diphosphate:Isopentenyl diphosphate farnesyl cistransferase, EC 2.5.1.-
   Isopentenyldiphosphate + Farnesyldiphosphate => PPi + H+ + trans,trans,cis-Geranylgeranyl diphosphate  (cytosol)
   Genes: bin48.fa_assembly.RAST.CDS.1676_mRNA and bin48.fa_assembly.RAST.CDS.1676
Subsystem: rubber biosynthesis

1. Adenosine 3',5'-bisphosphate 3'-phosphohydrolase, EC 3.1.3.7
   H2O + Adenosine 3-5-bisphosphate => Phosphate + AMP  (cytosol)
   Genes: bin48.fa_assembly.RAST.CDS.1497 and bin48.fa_assembly.RAST.CDS.1497_mRNA
Subsystem: Cysteine Metabolism

1. fatty-acid--CoA ligase (hexadecenoate), peroxisomal
   ATP + CoA + hexadecenoate => PPi + AMP + Hexadecenoyl-CoA  (cytosol)
   Genes: bin48.fa_assembly.RAST.CDS.1711 and bin48.fa_assembly.RAST.CDS.2054 and bin48.fa_assembly.RAST.CDS.1529_mRNA and bin48.fa_assembly.RAST.CDS.912 and bin48.fa_assembly.RAST.CDS.1422_mRNA and bin48.fa_assembly.RAST.CDS.1711_mRNA and bin48.fa_assembly.RAST.CDS.342 and bin48.fa_assembly.RAST.CDS.1032_mRNA and bin48.fa_assembly.RAST.CDS.2054_mRNA and bin48.fa_assembly.RAST.CDS.342_mRNA and bin48.fa_assembly.RAST.CDS.1529 and bin48.fa_assembly.RAST.CDS.1422 and bin48.fa_assembly.RAST.CDS.1032 and bin48.fa_assembly.RAST.CDS.912_mRNA
2. fatty-acid--CoA ligase (octadecenoate)
   ATP + CoA + octadecenoate => PPi + AMP + Octadecenoyl-CoA  (cytosol)
   Genes: bin48.fa_assembly.RAST.CDS.1711 and bin48.fa_assembly.RAST.CDS.2054 and bin48.fa_assembly.RAST.CDS.1529_mRNA and bin48.fa_assembly.RAST.CDS.912 and bin48.fa_assembly.RAST.CDS.1422_mRNA and bin48.fa_assembly.RAST.CDS.1711_mRNA and bin48.fa_assembly.RAST.CDS.342 and bin48.fa_assembly.RAST.CDS.1032_mRNA and bin48.fa_assembly.RAST.CDS.2054_mRNA and bin48.fa_assembly.RAST.CDS.342_mRNA and bin48.fa_assembly.RAST.CDS.1529 and bin48.fa_assembly.RAST.CDS.1422 and bin48.fa_assembly.RAST.CDS.1032 and bin48.fa_assembly.RAST.CDS.912_mRNA
Subsystem: Fatty acid activation

1. glutathione gamma-glutamylaminopeptidase, EC 2.3.2.2, 3.4.19.13
   H2O + GSH <=> L-Glutamate + Cys-Gly  (cytosol)
   Genes: bin48.fa_assembly.RAST.CDS.2007
2. L-cysteinylglycine dipeptidase, EC 3.4.13.-, 3.4.11.2, 3.4.11.1, 3.4.11.23, 3.4.13.18
   H2O + Cys-Gly <=> Glycine + L-Cysteine  (cytosol)
   Genes: (bin48.fa_assembly.RAST.CDS.1737_mRNA and bin48.fa_assembly.RAST.CDS.396 and bin48.fa_assembly.RAST.CDS.396_mRNA and bin48.fa_assembly.RAST.CDS.1737) or (bin48.fa_assembly.RAST.CDS.907_mRNA and bin48.fa_assembly.RAST.CDS.907)
Subsystem: Glutathione metabolism

1. rxn11040, EC 1.1.1.343, 1.1.1.44
   NAD + 6-Phospho-D-gluconate => NADH + CO2 + D-Ribulose5-phosphate  (cytosol)
   Genes: bin48.fa_assembly.RAST.CDS.2192 and bin48.fa_assembly.RAST.CDS.2192_mRNA
Subsystem: heterolactic fermentation

1. ATP:thiamine diphosphotransferase, EC 2.7.6.2
   ATP + Thiamin => AMP + TPP + H+  (cytosol)
   Genes: bin48.fa_assembly.RAST.CDS.7_mRNA and bin48.fa_assembly.RAST.CDS.7
2. 1-Deoxy-D-xylulose-5-phosphate pyruvate-lyase (carboxylating), EC 2.2.1.7
   Pyruvate + H+ + Glyceraldehyde3-phosphate => CO2 + 1-deoxy-D-xylulose5-phosphate  (cytosol)
   Genes: bin48.fa_assembly.RAST.CDS.1298 and bin48.fa_assembly.RAST.CDS.1298_mRNA
Subsystem: Thiamine metabolism

1. Acetoacetate:CoA ligase (AMP-forming), EC 6.2.1.16
   ATP + CoA + Acetoacetate => PPi + AMP + H+ + Acetoacetyl-CoA  (cytosol)
   Genes: bin48.fa_assembly.RAST.CDS.1711 and bin48.fa_assembly.RAST.CDS.2054 and bin48.fa_assembly.RAST.CDS.1529_mRNA and bin48.fa_assembly.RAST.CDS.912 and bin48.fa_assembly.RAST.CDS.1422_mRNA and bin48.fa_assembly.RAST.CDS.1711_mRNA and bin48.fa_assembly.RAST.CDS.342 and bin48.fa_assembly.RAST.CDS.1032_mRNA and bin48.fa_assembly.RAST.CDS.2054_mRNA and bin48.fa_assembly.RAST.CDS.342_mRNA and bin48.fa_assembly.RAST.CDS.1529 and bin48.fa_assembly.RAST.CDS.1422 and bin48.fa_assembly.RAST.CDS.1032 and bin48.fa_assembly.RAST.CDS.912_mRNA
2. butanoyl-CoA:phosphate butanoyltransferase, EC 2.3.1.19
   Phosphate + Butyryl-CoA => CoA + Butanoylphosphate  (cytosol)
   Genes: bin48.fa_assembly.RAST.CDS.2158_mRNA and bin48.fa_assembly.RAST.CDS.1707_mRNA and bin48.fa_assembly.RAST.CDS.2158 and bin48.fa_assembly.RAST.CDS.1707 and bin48.fa_assembly.RAST.CDS.535_mRNA and bin48.fa_assembly.RAST.CDS.535
Subsystem: Butanoate metabolism

1. dihydronicotinamide adenine dinucleotide-coenzyme Q reductase, EC 1.6.5.3, 1.6.5.9, 1.6.5.2
   NADH + H+ + Ubiquinone-8 => NAD + Ubiquinol-8  (cytosol)
   Genes: bin48.fa_assembly.RAST.CDS.551_mRNA and bin48.fa_assembly.RAST.CDS.551
2. fumarate reductase complex (i.e. FRD, involved in anaerobic respiration, repressed in aerobic respiration), EC 1.3.5.1, 1.3.99.1
   Succinate + Ubiquinone-8 => Fumarate + Ubiquinol-8  (cytosol)
   Genes: bin48.fa_assembly.RAST.CDS.852_mRNA and bin48.fa_assembly.RAST.CDS.851 and bin48.fa_assembly.RAST.CDS.852 and bin48.fa_assembly.RAST.CDS.242_mRNA and bin48.fa_assembly.RAST.CDS.242 and bin48.fa_assembly.RAST.CDS.853_mRNA and bin48.fa_assembly.RAST.CDS.851_mRNA and bin48.fa_assembly.RAST.CDS.853
Subsystem: aerobic respiration I (cytochrome c)

1. geranylgeranyl-diphosphate:isopentenyl-diphosphate transtransferase, EC 2.5.1.81
   Isopentenyldiphosphate + Geranylgeranyl diphosphate => PPi + H+ + pendp  (cytosol)
   Genes: bin48.fa_assembly.RAST.CDS.1034
Subsystem: ophiobolin F biosynthesis

1. adenosine 3',5'-bisphosphate,sulfite:oxidized-thioredoxin oxidoreductase (3'-phosphoadenosine-5'-phosphosulfate -forming), EC 1.8.4.8
   3-phosphoadenylylsulfate + trdrd => Adenosine 3-5-bisphosphate + H+ + Sulfite + trdox  (cytosol)
   Genes: bin48.fa_assembly.RAST.CDS.347 and bin48.fa_assembly.RAST.CDS.1610 and bin48.fa_assembly.RAST.CDS.1369 and bin48.fa_assembly.RAST.CDS.1201
2. Sulfite:ferricytochrome-c oxidoreductase, EC 1.8.2.1
   H2O + Sulfite + 2 Cytochrome c3+ => Sulfate + 3 H+ + 2 Cytochrome c2+  (cytosol)
Subsystem: Sulfur metabolism

1. hydrogen:NADP+ oxidoreductase, EC 1.12.1.3
   NADP + H2 => NADPH + H+  (cytosol)
   Genes: bin48.fa_assembly.RAST.CDS.2444
Subsystem: hydrogen oxidation III (anaerobic, NADP)

1. PPTT, EC 2.5.1.33, 2.5.1.-
   Isopentenyldiphosphate + pendp => PPi + H+ + all-trans-Hexaprenyl diphosphate  (cytosol)
   Genes: bin48.fa_assembly.RAST.CDS.1034
Subsystem: Quinone Biosynthesis

1. ATP:selenide, water phosphotransferase, EC 2.7.9.3
   H2O + ATP + Selenide => Phosphate + AMP + 2 H+ + Selenophosphate  (cytosol)
   Genes: bin48.fa_assembly.RAST.CDS.1087
Subsystem: Selenocompound metabolism

1. acyl-coenzyme A ligase, EC 6.2.1.3
   ATP + CoA + ocdca => PPi + AMP + H+ + strcoa  (cytosol)
   Genes: bin48.fa_assembly.RAST.CDS.1711 and bin48.fa_assembly.RAST.CDS.2054 and bin48.fa_assembly.RAST.CDS.1529_mRNA and bin48.fa_assembly.RAST.CDS.912 and bin48.fa_assembly.RAST.CDS.1422_mRNA and bin48.fa_assembly.RAST.CDS.1711_mRNA and bin48.fa_assembly.RAST.CDS.342 and bin48.fa_assembly.RAST.CDS.1032_mRNA and bin48.fa_assembly.RAST.CDS.2054_mRNA and bin48.fa_assembly.RAST.CDS.342_mRNA and bin48.fa_assembly.RAST.CDS.1529 and bin48.fa_assembly.RAST.CDS.1422 and bin48.fa_assembly.RAST.CDS.1032 and bin48.fa_assembly.RAST.CDS.912_mRNA
2. acyl-coenzyme A ligase, EC 6.2.1.3
   ATP + CoA + Myristic acid => PPi + AMP + H+ + Myristoyl-CoA  (cytosol)
   Genes: bin48.fa_assembly.RAST.CDS.1711 and bin48.fa_assembly.RAST.CDS.2054 and bin48.fa_assembly.RAST.CDS.1529_mRNA and bin48.fa_assembly.RAST.CDS.912 and bin48.fa_assembly.RAST.CDS.1422_mRNA and bin48.fa_assembly.RAST.CDS.1711_mRNA and bin48.fa_assembly.RAST.CDS.342 and bin48.fa_assembly.RAST.CDS.1032_mRNA and bin48.fa_assembly.RAST.CDS.2054_mRNA and bin48.fa_assembly.RAST.CDS.342_mRNA and bin48.fa_assembly.RAST.CDS.1529 and bin48.fa_assembly.RAST.CDS.1422 and bin48.fa_assembly.RAST.CDS.1032 and bin48.fa_assembly.RAST.CDS.912_mRNA
Subsystem: long-chain fatty acid activation

1. Succinate:(acceptor) oxidoreductase, EC 1.3.99.1
   FAD + Succinate + H+ => Fumarate + FADH2  (cytosol)
   Genes: bin48.fa_assembly.RAST.CDS.852_mRNA and bin48.fa_assembly.RAST.CDS.852 and bin48.fa_assembly.RAST.CDS.242_mRNA and bin48.fa_assembly.RAST.CDS.242 and bin48.fa_assembly.RAST.CDS.853_mRNA and bin48.fa_assembly.RAST.CDS.853
Subsystem: Carbon fixation pathways in prokaryotes

1. AMID5, EC 3.5.1.4
   H2O + Acrylamide => NH3 + Acrylate  (cytosol)
   Genes: bin48.fa_assembly.RAST.CDS.2213_mRNA and bin48.fa_assembly.RAST.CDS.2213
Subsystem: Styrene degradation

1. Acetamide amidohydrolase, EC 3.5.1.4
   H2O + Acetamide => NH3 + Acetate  (cytosol)
   Genes: bin48.fa_assembly.RAST.CDS.2213_mRNA and bin48.fa_assembly.RAST.CDS.2213
Subsystem: Other Amino Acid Metabolism

1. acyl-[acyl-carrier-protein] synthetase  (n-C10:0), EC 6.2.1.20
   ATP + Decanoate + ACP => PPi + AMP + H+ + Decanoyl-ACP  (cytosol)
   Genes: bin48.fa_assembly.RAST.CDS.2050 and bin48.fa_assembly.RAST.CDS.2050_mRNA
Subsystem: 9-decynoate biosynthesis

1. hydrogen peroxide reductase (thioredoxin), EC 1.11.1.-
   H2O2 + trdrd => 2 H2O + trdox  (cytosol)
   Genes: bin48.fa_assembly.RAST.CDS.2073 and bin48.fa_assembly.RAST.CDS.2073_mRNA
Subsystem: Cofactor and Prosthetic Group Metabolism

1. L-alanyl-gamma-glutamate epimerase, EC 5.1.1.20, 5.1.1.-
   L-alanine-D-glutamate <=> L-alanine-L-glutamate  (cytosol)
   Genes: bin48.fa_assembly.RAST.CDS.86 and bin48.fa_assembly.RAST.CDS.1805_mRNA and bin48.fa_assembly.RAST.CDS.86_mRNA and bin48.fa_assembly.RAST.CDS.1805
Subsystem: muropeptide degradation

1. ATP:Sedoheptulose 7-phosphate 1-phosphotransferase, EC 2.7.1.11
   ATP + Sedoheptulose7-phosphate => ADP + H+ + Sedoheptulose 1,7-bisphosphate  (cytosol)
   Genes: bin48.fa_assembly.RAST.CDS.2201_mRNA and bin48.fa_assembly.RAST.CDS.1014 and bin48.fa_assembly.RAST.CDS.2201 and bin48.fa_assembly.RAST.CDS.1860_mRNA and bin48.fa_assembly.RAST.CDS.1860 and bin48.fa_assembly.RAST.CDS.1014_mRNA
Subsystem: sedoheptulose bisphosphate bypass

1. 4-Carboxymethylbut-3-en-4-olide enol-lactonohydrolase, EC 3.1.1.24
   H2O + 3-oxoadipate-enol-lactone => H+ + 3-Oxoadipate  (cytosol)
   Genes: bin48.fa_assembly.RAST.CDS.850_mRNA and bin48.fa_assembly.RAST.CDS.850
Subsystem: Benzoate degradation

1. D-glucose-6-phosphate:NADP+ 1-oxidoreductase, EC 1.1.1.363, 1.1.1.49
   NADP + D-glucose-6-phosphate => NADPH + H+ + 6-phospho-D-glucono-1-5-lactone  (cytosol)
   Genes: bin48.fa_assembly.RAST.CDS.2341_mRNA and bin48.fa_assembly.RAST.CDS.2341
Subsystem: pentose phosphate pathway (oxidative branch) I

1. Nucleoside triphosphate pyrophosphorylase (dttp), EC 3.6.1.-
   H2O + TTP => PPi + 2 H+ + dTMP  (cytosol)
   Genes: bin48.fa_assembly.RAST.CDS.2454 and bin48.fa_assembly.RAST.CDS.2454_mRNA
2. ATP aminohydrolase, EC 3.5.4.18
   H2O + ATP + H+ => NH3 + ITP  (cytosol)
Subsystem: Nucleotide Salvage Pathway

1. molybdenum cofactor cytidylyltransferase, EC 2.7.7.76
   CTP + Mo-molybdopterin <=> PPi + MCD  (cytosol)
   Genes: bin48.fa_assembly.RAST.CDS.2383_mRNA and bin48.fa_assembly.RAST.CDS.2383
Subsystem: cytidylyl molybdenum cofactor biosynthesis

1. ATP:[ThiS] adenylyltransferase, EC 2.7.7.73
   ATP + C-terminal Gly-Gly residue => PPi + Adenylated-ThiS-Proteins  (cytosol)
   Genes: bin48.fa_assembly.RAST.CDS.386 and bin48.fa_assembly.RAST.CDS.386_mRNA
Subsystem: thiazole biosynthesis II (aerobic bacteria)

1. acetyl-CoA:corrinoid protein O-acetyltransferase, EC 2.3.1.169
   Acetyl-CoA + Corrinoid-Fe-S-proteins [c0] <=> CoA + CO + CH3-Co(III)FeSP  (cytosol)
   Genes: bin48.fa_assembly.RAST.CDS.789 and bin48.fa_assembly.RAST.CDS.789_mRNA
Subsystem: reductive acetyl coenzyme A pathway I (homoacetogenic bacteria)

1. pyruvate:NAD+ 2-oxidoreductase (CoA-acetylating), EC 1.8.1.4, 1.2.4.1, 1.2.1.-, 2.3.1.12
   NAD + CoA + Pyruvate <=> NADH + CO2 + Acetyl-CoA  (cytosol)
   Genes: bin48.fa_assembly.RAST.CDS.791 and bin48.fa_assembly.RAST.CDS.791_mRNA and bin48.fa_assembly.RAST.CDS.2228_mRNA and bin48.fa_assembly.RAST.CDS.2228
Subsystem: pyruvate fermentation to acetate and lactate I

1. (R)-2,3-Dihydroxy-3-methylbutanoate:NADP+ oxidoreductase (isomerizing), EC 1.1.1.86
   NADP + (2R)-2,3-dihydroxy-3-methylbutanoate <=> NADPH + H+ + (2S)-2-hydroxy-2-methyl-3-oxobutanoate  (cytosol)
   Genes: bin48.fa_assembly.RAST.CDS.41 and bin48.fa_assembly.RAST.CDS.41_mRNA
Subsystem: superpathway of branched chain amino acid biosynthesis

1. [c0], EC 1.8.98.4
   CoM-S-S-CoB + 2 Reduced-Factor-F420 + 2 Oxidizedferredoxin => 4 H+ + CoM + HTP + 2 Oxidized-Factor-F420 + 2 Reducedferredoxin  (cytosol)
   Genes: bin48.fa_assembly.RAST.CDS.569_mRNA and bin48.fa_assembly.RAST.CDS.567_mRNA and bin48.fa_assembly.RAST.CDS.568_mRNA and bin48.fa_assembly.RAST.CDS.567 and bin48.fa_assembly.RAST.CDS.568 and bin48.fa_assembly.RAST.CDS.569
Subsystem: coenzyme B/coenzyme M regeneration III (coenzyme F420-dependent)

1. tungstate transport via ABC system (periplasm), EC 7.3.2.g
   H2O [cytosol] + ATP [cytosol] + tungstate [extracellular space] => ADP [cytosol] + Phosphate [cytosol] + H+ [cytosol] + tungstate [cytosol]
   Genes: bin48.fa_assembly.RAST.CDS.585 and bin48.fa_assembly.RAST.CDS.585_mRNA
Subsystem: bis(tungstenpterin) cofactor biosynthesis

1. F(1)-ATPase, EC 7.1.2.2, 3.6.3.14
   ADP [cytosol] + Phosphate [cytosol] + 4 H+ [extracellular space] <=> H2O [cytosol] + ATP [cytosol] + 3 H+ [cytosol]
   Genes: bin48.fa_assembly.RAST.CDS.705 and bin48.fa_assembly.RAST.CDS.706_mRNA and bin48.fa_assembly.RAST.CDS.702 and bin48.fa_assembly.RAST.CDS.702_mRNA and bin48.fa_assembly.RAST.CDS.706 and bin48.fa_assembly.RAST.CDS.703 and bin48.fa_assembly.RAST.CDS.701 and bin48.fa_assembly.RAST.CDS.701_mRNA and bin48.fa_assembly.RAST.CDS.149_mRNA and bin48.fa_assembly.RAST.CDS.148_mRNA and bin48.fa_assembly.RAST.CDS.699 and bin48.fa_assembly.RAST.CDS.703_mRNA and bin48.fa_assembly.RAST.CDS.699_mRNA and bin48.fa_assembly.RAST.CDS.149 and bin48.fa_assembly.RAST.CDS.705_mRNA and bin48.fa_assembly.RAST.CDS.148
Subsystem: ATP biosynthesis

1. [c0], EC 1.17.7.3
   H2O + 1-Hydroxy-2-methyl-2-butenyl 4-diphosphate + Oxidized-flavodoxins <=> 2 H+ + 2-C-methyl-D-erythritol2-4-cyclodiphosphate + Reduced-flavodoxins  (cytosol)
   Genes: bin48.fa_assembly.RAST.CDS.1773_mRNA and bin48.fa_assembly.RAST.CDS.690_mRNA and bin48.fa_assembly.RAST.CDS.1773 and bin48.fa_assembly.RAST.CDS.690
Subsystem: methylerythritol phosphate pathway I

1. [c0], EC 3.4.15.6
   H2O + [L-4-(L-arginin-2-N-yl)aspartic acid]n <=> (2S)-2-{[(3S)-3-azaniumyl-3-carboxylatopropanoyl]amino}-5-{[azaniumyl(imino)methyl]amino}pentanoate  (cytosol)
   Genes: bin48.fa_assembly.RAST.CDS.1789 and bin48.fa_assembly.RAST.CDS.1789_mRNA
Subsystem: cyanophycin metabolism

1. RXN-10622
   1,4-Dihydroxy-6-naphthoate + UNKNOWN => Cyclic de-hypoxanthine futalosine  (cytosol)
   Genes: bin48.fa_assembly.RAST.CDS.1664_mRNA and bin48.fa_assembly.RAST.CDS.1664
Subsystem: superpathway of menaquinol-8 biosynthesis II

1. RXN0-5298, EC 5.1.3.29, 5.1.3.-
   6-deoxy-alpha-L-galactopyranose <=> 6-deoxy-beta-L-galactopyranose  (cytosol)
   Genes: bin48.fa_assembly.RAST.CDS.169 and bin48.fa_assembly.RAST.CDS.169_mRNA
Subsystem: superpathway of fucose and rhamnose degradation

1. octanoyl:GcvH transferase, EC 2.3.1.181
   Octanoyl-ACP + Gcv-H <=> H+ + ACP + N(6)-octanoyl-L-lysine residue  (cytosol)
   Genes: bin48.fa_assembly.RAST.CDS.784_mRNA and bin48.fa_assembly.RAST.CDS.784
Subsystem: lipoate biosynthesis and incorporation III (Bacillus)

1. RXN-3443, EC 1.2.1.3
   H2O + NAD + Glyceraldehyde3-phosphate => NADH + 2 H+ + 3-Phosphoglycerate  (cytosol)
   Genes: bin48.fa_assembly.RAST.CDS.644_mRNA and bin48.fa_assembly.RAST.CDS.644
Subsystem: Entner-Doudoroff pathway III (semi-phosphorylative)

1. NADPH-thioredoxin reductase, EC 1.8.1.9
   NADP + Red-Thioredoxin <=> NADPH + H+ + Ox-Thioredoxin  (cytosol)
   Genes: bin48.fa_assembly.RAST.CDS.1368_mRNA and bin48.fa_assembly.RAST.CDS.1368
Subsystem: thioredoxin pathway

1. [c0]
   (1S)-1-(4-aminophenyl)-1,4-anhydro-5-O-phosphonato-D-ribitol + [1-(2-amino-7-methyl-4-oxo-7,8-dihydro-3H-pteridin-6-yl)]ethyl diphosphate => PPi + [1-(2-amino-7-methyl-4-oxo-7,8-dihydro-3H-pteridin-6-yl)]ethyl-4-(beta-D-ribofuranosyl)aminobenzene 5'-phosphate  (cytosol)
   Genes: bin48.fa_assembly.RAST.CDS.1776_mRNA and bin48.fa_assembly.RAST.CDS.1776
Subsystem: tetrahydromethanopterin biosynthesis

1. maltodextrin phosphorylase, EC 2.4.1.1
   Phosphate + Maltotetraose <=> Glucose-1-phosphate + Amylotriose  (cytosol)
   Genes: bin48.fa_assembly.RAST.CDS.808 and bin48.fa_assembly.RAST.CDS.808_mRNA
Subsystem: glycogen degradation I

1. cysteine:[ThiI sulfur-carrier protein]-L-cysteine sulfurtransferase desulfurase
   L-Cysteine + Sulfur-Carrier-Proteins-ThiI => L-Alanine + C15812  (cytosol)
   Genes: bin48.fa_assembly.RAST.CDS.1843_mRNA and bin48.fa_assembly.RAST.CDS.1316 and bin48.fa_assembly.RAST.CDS.1843
Subsystem: thiazole component of thiamine diphosphate biosynthesis I

1. H2Ot5
   H2O [extracellular space] <=> H2O [cytosol]
Subsystem: Transport, Peroxisomal

1. Ammonia transport via diffusion
   NH3 [extracellular space] <=> NH3 [cytosol]
Subsystem: Transport, Nuclear

1. L-2-amino-3-oxobutanoate decarboxylation (spontaneous)
   H+ + L-2-Amino-acetoacetate => CO2 + Aminoacetone  (cytosol)
Subsystem: aminopropanol phosphate biosynthesis II

1. RXN-8243
   H2O2 + 2-Oxo-6-aminocaproate => H2O + CO2 + 5-Aminopentanoate  (cytosol)
Subsystem: L-lysine degradation VII

1. nitrious oxide transport via diffusion (extracellular to periplasm)
   Nitrous oxide [cytosol] <=> Nitrous oxide [extracellular space]
Subsystem: Transport, Outer Membrane Porin

1. D-arabinose-5-phosphate aldose-ketose-isomerase, EC 5.3.1.13
   D-Ribulose5-phosphate => D-Arabinose5-phosphate  (cytosol)
Subsystem: superpathway of (Kdo)2-lipid A biosynthesis

1. Fe2+:NAD+ oxidoreductase, EC 1.16.1.7
   NADH + 2 fe3 => NAD + H+ + 2 Fe2+  (cytosol)
Subsystem: iron reduction and absorption

1. Fatty acid oxidation (n-C16:1)
   7 NADH + PPi + AMP + 8 Acetyl-CoA + 2 H+ + 6 FADH2 => 7 H2O + ATP + 7 NAD + 8 CoA + 6 FAD + hexadecenoate  (cytosol)
2. fatty acid synthase (n-C18:0)
   2 NADPH + 3 H+ + Malonyl-CoA + Palmitate => H2O + 2 NADP + CoA + CO2 + ocdca  (cytosol)
Subsystem: Fatty Acid Metabolism